282402.5 (emmamglass/ProbioticsAndWomensHealth): Terpenoid backbone biosynthesis
Organism: Prevotella multiformis
11 reactions and 9 genes.
The model file names no subsystems; reactions are grouped by the subsystem or pathway that their identifiers have in BiGG, VMH, KEGG or MetaCyc, so a group may be only a fragment of its pathway.
Identifiers like pdn:HMPREF9137_0511 are KEGG genes, often of other species, which seem to stand in for this genome's matching genes.

1. (E)-4-hydroxy-3-methylbut-2-en-1-yl-diphosphate:oxidized ferredoxin (rxn32619_c), EC 1.17.7.1
   2-C-methyl-D-erythritol2-4-cyclodiphosphate + 2 H+ + 2 Reducedferredoxin ⇌ 1-Hydroxy-2-methyl-2-butenyl 4-diphosphate + H2O + 2 Oxidizedferredoxin  (cytosol)
   Genes: pdn:HMPREF9137_0511

2. (E)-4-hydroxy-3-methylbut-2-en-1-yl diphosphate reductase (rxn26481_c), EC 1.17.1.2
   NADH + H+ + 1-Hydroxy-2-methyl-2-butenyl 4-diphosphate → H2O + NAD + DMAPP  (cytosol)
   Genes: pfus:ADJ77_08175 or piv:NCTC13079_00754

3. (2E,6E)-farnesyl diphosphate synthetase (rxn38135_c), EC 2.5.1.1
   DMAPP + Isopentenyldiphosphate → PPi + H+ + Geranyldiphosphate  (cytosol)
   Genes: pdn:HMPREF9137_2101

4. (2E,6E)-farnesyl diphosphate synthase (rxn38104_c), EC 2.5.1.10
   Isopentenyldiphosphate + Geranyldiphosphate → Farnesyldiphosphate + PPi + H+  (cytosol)
   Genes: pdn:HMPREF9137_2101

5. Trans,Trans-Farnesyl-Diphosphate:Isopentenyl-Diphosphate Farnesyltranstransferase (rxn38099_c), EC 2.5.1.29
   Isopentenyldiphosphate + Farnesyldiphosphate → Geranylgeranyl diphosphate + PPi + H+  (cytosol)
   Genes: pdn:HMPREF9137_2101

6. (2E,6E)-Farnesyl-Diphosphate:Isopentenyl-Diphosphate Farnesyltranstransferase (Adding 5 Isopentenyl Units) (rxn09037_c), EC 2.5.1.90
   5 Isopentenyldiphosphate + Farnesyldiphosphate → 5 PPi + 5 H+ + Farnesylfarnesylgeraniol  (cytosol)
   Genes: pdn:HMPREF9137_0579

7. (E)-4-hydroxy-3-methylbut-2-en-1-yl diphosphate reductase (rxn19956_c), EC 1.17.1.2
   NADPH + H+ + 1-Hydroxy-2-methyl-2-butenyl 4-diphosphate → H2O + NADP + Isopentenyldiphosphate  (cytosol)
   Genes: pfus:ADJ77_08175 or piv:NCTC13079_00754

8. Di-Trans,Poly-Cis-Decaprenyl-Diphosphate:Isopentenyl-Diphosphate (rxn32376_c), EC 2.5.1.31
   trans,trans,cis-Geranylgeranyl diphosphate + 7 Isopentenyldiphosphate → 7 PPi + 7 H+ + Bactoprenyl diphosphate  (cytosol)
   Genes: pdn:HMPREF9137_0559

9. 1-Deoxy-D-xylulose-5-phosphate isomeroreductase (rxn19646_c), EC 1.1.1.267
   2-C-methyl-D-erythritol4-phosphate + NADP ⇌ 1-deoxy-D-xylulose5-phosphate + NADPH + H+  (cytosol)
   Genes: pdn:HMPREF9137_0835

10. Cdp-Me Kinase (rxn27525_c), EC 2.7.1.148
   4--cytidine5-diphospho-2-C-methyl-D-erythritol + ATP ⇌ 2-phospho-4--cytidine5-diphospho-2-C-methyl-D-erythritol + ADP + H+  (cytosol)
   Genes: pdn:HMPREF9137_2478

11. 2-C-methyl-D-erythritol 2,4-cyclodiphosphate synthase (rxn28646_c), EC 4.6.1.12
   CMP + 2-C-methyl-D-erythritol2-4-cyclodiphosphate → 2-phospho-4--cytidine5-diphospho-2-C-methyl-D-erythritol  (cytosol)
   Genes: pdn:HMPREF9137_0681

Genes: pdn:HMPREF9137_0511, pdn:HMPREF9137_2101, pdn:HMPREF9137_0835, pdn:HMPREF9137_2478, pfus:ADJ77_08175, piv:NCTC13079_00754, pdn:HMPREF9137_0579, pdn:HMPREF9137_0681, pdn:HMPREF9137_0559